One subsystem of model_modified (SysBioChalmers/EnzymeConstrained_humanModels), a genome-scale metabolic model of Homo sapiens: 18 reactions and 5 genes.

1. HMR 2114
   provitamin D3 -> vitamin D3  (cytosol)

2. HMR_2115, EC 1.14.13.159
   H+ + NADPH + O2 + vitamin D3 -> calcidiol + H2O + NADP+  (cytosol)
   Genes: CYP2R1
   Evidence: PMID 15465040, 7937829

3. HMR_2129, EC 1.14.13.-
   calcidiol + H+ + NADPH + O2 -> 23s,25-dihydroxyvitamin D3 + H2O + NADP+  (cytosol)
   Genes: COQ6 or CYP2E1 or CYP4V2
   Evidence: PMID 11012668

4. HMR_2131, EC 1.14.13.-
   23s,25-dihydroxyvitamin D3 + H+ + NADH + O2 -> 23S,25,26-trihydroxyvitamin D3 + H2O + NAD+  (cytosol)
   Genes: COQ6 or CYP2E1 or CYP4V2
   Evidence: PMID 11012668

5. HMR_2133, EC 1.14.13.-
   23S,25,26-trihydroxyvitamin D3 + O2 -> 25-hydroxyvitamin D3-26,23-lactol + H2O2  (cytosol)
   Genes: COQ6 or CYP2E1 or CYP4V2
   Evidence: PMID 11012668

6. HMR_2135, EC 1.14.13.-
   25-hydroxyvitamin D3-26,23-lactol + O2 -> 25-hydroxyvitamin D3-26,23-lactone + H2O2  (cytosol)
   Genes: COQ6 or CYP2E1 or CYP4V2
   Evidence: PMID 11012668

7. HMR_2117, EC 1.14.13.-
   H+ + NADPH + O2 + vitamin D3 -> calcidiol + H2O + NADP+  (mitochondria)
   Genes: CYP2E1
   Evidence: PMID 7937829

8. HMR_2130, EC 1.14.13.-
   23s,25-dihydroxyvitamin D3 + H2O + NADP+ <-> calcidiol + H+ + NADPH + O2  (mitochondria)
   Genes: COQ6 or CYP2E1 or CYP4V2
   Evidence: PMID 11012668

9. HMR_2138, EC 1.14.13.126
   calcidiol + H+ + NADPH + O2 -> (24R)-24,25-dihydroxycalciol + H2O + NADP+  (mitochondria)
   Genes: CYP24A1
   Evidence: PMID 12466393, 12485911

10. HMR_8006
   (24R)-24,25-dihydroxycalciol + H+ + NADPH + O2 -> calcitetrol + H2O + NADP+  (mitochondria)

11. HMR_2143, EC 1.14.13.-
   calcitetrol + NADPH + O2 -> 24-oxo-1alpha,25-dihydroxyvitamin D3 + H+ + H2O + NADP+  (mitochondria)
   Genes: COQ6 or CYP2E1 or CYP4V2

12. HMR_2145, EC 1.14.13.-
   24-oxo-1alpha,25-dihydroxyvitamin D3 + H+ + NADPH + O2 -> 24-oxo-1alpha,23,25-trihydroxyvitamin D3 + H2O + NADP+  (mitochondria)
   Genes: COQ6 or CYP2E1 or CYP4V2
   Evidence: PMID 11012668

13. HMR_2132, EC 1.14.13.-
   23s,25-dihydroxyvitamin D3 + H+ + NADH + O2 -> 23S,25,26-trihydroxyvitamin D3 + H2O + NAD+  (mitochondria)
   Genes: COQ6 or CYP2E1 or CYP4V2
   Evidence: PMID 11012668

14. HMR_2134, EC 1.14.13.-
   23S,25,26-trihydroxyvitamin D3 + O2 -> 25-hydroxyvitamin D3-26,23-lactol + H2O2  (mitochondria)
   Genes: COQ6 or CYP2E1 or CYP4V2
   Evidence: PMID 11012668

15. HMR_2136, EC 1.14.13.-
   25-hydroxyvitamin D3-26,23-lactol + O2 -> 25-hydroxyvitamin D3-26,23-lactone + H2O2  (mitochondria)
   Genes: COQ6 or CYP2E1 or CYP4V2
   Evidence: PMID 11012668

16. HMR_2139, EC 1.14.13.126
   (24R)-24,25-dihydroxycalciol + H+ + NADH + O2 -> calcitetrol + H2O + NAD+  (cytosol)
   Genes: CYP24A1

17. HMR_2142, EC 1.14.13.-
   calcitetrol + NADPH + O2 -> 24-oxo-1alpha,25-dihydroxyvitamin D3 + H+ + H2O + NADP+  (cytosol)
   Genes: COQ6 or CYP2E1 or CYP4V2

18. HMR_2144, EC 1.14.13.-
   24-oxo-1alpha,25-dihydroxyvitamin D3 + H+ + NADPH + O2 -> 24-oxo-1alpha,23,25-trihydroxyvitamin D3 + H2O + NADP+  (cytosol)
   Genes: COQ6 or CYP2E1 or CYP4V2
   Evidence: PMID 11012668

Genes: CYP2R1, CYP2E1, COQ6, CYP4V2, CYP24A1

Subsystem: Vitamin D metabolism